One subsystem of AGORA2 Salmonella enterica subsp enterica serovar Enteritidis str SARB17, a genome-scale metabolic model of Salmonella enterica subsp enterica serovar Enteritidis str SARB17, version 2.01: 22 reactions and 14 genes.

1. 8-amino-7-oxononanoate synthase, EC 2.3.1.47
   L-alanine + proton + Pimeloyl-CoA ⇌ 8-Amino-7-oxononanoate + Carbon dioxide + Coenzyme A  (cytosol)
   MetaNetX MNXR733

2. adenosylmethionine-8-amino-7-oxononanoate transaminase, EC 2.6.1.62
   8-Amino-7-oxononanoate + S-Adenosyl-L-methionine ⇌ S-Adenosyl-4-methylthio-2-oxobutanoate + 7,8-Diaminononanoate  (cytosol)
   Genes: 1029984.3.3302.peg
   MetaNetX MNXR700

3. dethiobiotin synthase, EC 6.3.3.3
   ATP + Carbon dioxide + 7,8-Diaminononanoate → ADP + Dethiobiotin + 3 proton + hydrogenphosphate  (cytosol)
   Genes: 1029984.3.3297.peg or 1029984.3.685.peg
   MetaNetX MNXR1455

4. Biotin synthase, EC 2.8.1.6
   S-Adenosyl-L-methionine + Dethiobiotin + Sulfur → Biotin + 5-Deoxyadenosine + proton + L-methionine  (cytosol)
   Genes: 1029984.3.3301.peg
   MetaNetX MNXR81823

5. Biotin-amide amidohydrolase
   Biotin amide + Water ⇌ Biotin + Ammonium  (cytosol)
   Genes: SEEERB17_RS41670 or WP_000800209.1

6. Biotin-[Acetyl Coenzyme A-Carboxylase] Ligase, EC 6.2.1.11, 6.3.4.10, 6.3.4.11, 6.3.4.15, 6.3.4.9
   ATP + Biotin + proton → Biotinyl-5-AMP + Diphosphate  (cytosol)
   Genes: WP_001728537.1
   Rhea 31118; KEGG R01074; MetaNetX MNXR96208

7. biotin-[acetyl-CoA-carboxylase] ligase, irreversible, EC 6.2.1.11, 6.3.4.9, 6.3.4.10, 6.3.4.11, 6.3.4.15
   Biotinyl-5-AMP + Diphosphate → ATP + Biotin + proton  (cytosol)
   Genes: WP_001728537.1
   MetaNetX MNXR934

8. Holocarboxylase Synthestase (Biotin Protein Ligase)
   Apocarboxylase (Lys residue) + Biotinyl-5-AMP → AMP + Holocarboxylase (biotin covalent bound to Lys residue of apoC) + proton  (cytosol)
   Genes: WP_001728537.1
   MetaNetX MNXR96332

9. biotin-carboxyl-carrier-protein:carbon-dioxide ligase (ADP-forming)
   Holocarboxylase (biotin covalent bound to Lys residue of apoC) + ATP + Bicarbonate → ADP + Carboxybiotin-carboxyl-carrier protein + proton + hydrogenphosphate  (cytosol)
   Genes: (SEEERB17_RS40030 and SEEERB17_RS37700 and SEEERB17_RS40025 and unknown gene) or WP_000815601.1

10. Biotin sulfoxide reductase, EC 1.-.-.-
   d-biotin d-sulfoxide + proton + Nicotinamide adenine dinucleotide - reduced → Biotin + Water + Nicotinamide adenine dinucleotide  (cytosol)
   Genes: WP_001726963.1 or SEEERB17_RS27060
   MetaNetX MNXR26767

11. Biotin sulfoxide reductase, EC 1.-.-.-
   d-biotin d-sulfoxide + proton + Nicotinamide adenine dinucleotide phosphate - reduced → Biotin + Water + Nicotinamide adenine dinucleotide phosphate  (cytosol)
   Genes: SEEERB17_RS27060 or WP_001726963.1
   MetaNetX MNXR26768

12. Biotinidase (Biotin), EC 3.5.1.12
   Biocytin + Water → Biotin + L-lysine  (cytosol)
   Genes: SEEERB17_RS41670 or WP_000800209.1
   MetaNetX MNXR96331

13. Malonyl-CoA methyltransferase BioC, EC 2.1.1.197
   S-Adenosyl-L-methionine + Malonyl-CoA → S-Adenosyl-L-homocysteine + Malonyl-CoA methyl ester  (cytosol)

14. Malonyl-CoA condensation catalyzed by FabH
   proton + Malonyl-[acyl-carrier protein] + Malonyl-CoA methyl ester → 3-ketoglutaryl-ACP methyl ester + Carbon dioxide + Coenzyme A  (cytosol)

15. 3-ketoacyl-ACP-reductase (FabG)
   3-ketoglutaryl-ACP methyl ester + proton + Nicotinamide adenine dinucleotide phosphate - reduced → 3-hydroxyglutaryl-ACP methyl ester + Nicotinamide adenine dinucleotide phosphate  (cytosol)

16. 3-hydroxyacyl-ACP-dehydratase (FabZ)
   3-hydroxyglutaryl-ACP methyl ester → Enoylglutaryl-ACP methyl ester + Water  (cytosol)

17. Enoyl-ACP-reductase (FabI)
   Enoylglutaryl-ACP methyl ester + proton + Nicotinamide adenine dinucleotide phosphate - reduced → Glutaryl-ACP methyl ester + Nicotinamide adenine dinucleotide phosphate  (cytosol)

18. Glutaryl-ACP condensation catalyzed by FabB or FabF
   Glutaryl-ACP methyl ester + proton + Malonyl-[acyl-carrier protein] → 3-ketopimeloyl-ACP methyl ester + acyl carrier protein + Carbon dioxide  (cytosol)

19. 3-ketoacyl-ACP-reductase (FabG)
   3-ketopimeloyl-ACP methyl ester + proton + Nicotinamide adenine dinucleotide phosphate - reduced → 3-hydroxypimeloyl-ACP methyl ester + Nicotinamide adenine dinucleotide phosphate  (cytosol)

20. 3-hydroxyacyl-ACP-dehydratase (FabZ)
   3-hydroxypimeloyl-ACP methyl ester → Enoylpimeloyl-ACP methyl ester + Water  (cytosol)

21. Enoyl-ACP-reductase (FabI)
   Enoylpimeloyl-ACP methyl ester + proton + Nicotinamide adenine dinucleotide phosphate - reduced → Nicotinamide adenine dinucleotide phosphate + Pimeloyl-ACP methyl ester  (cytosol)

22. Cleavage of ester from pimeloyl-ACP methyl ester (BioH), EC 3.1.1.85
   Water + Pimeloyl-ACP methyl ester → proton + methanol + Pimeloyl-ACP  (cytosol)
   Genes: 1029984.3.2076_4.peg

Genes: 1029984.3.3302.peg, SEEERB17_RS41670, WP_000800209.1, WP_001728537.1, WP_001726963.1, SEEERB17_RS27060, SEEERB17_RS40030, SEEERB17_RS37700, SEEERB17_RS40025, WP_000815601.1, 1029984.3.3301.peg, 1029984.3.3297.peg, 1029984.3.685.peg, 1029984.3.2076_4.peg

Subsystem: Biotin metabolism